Butanoate metabolism in Levilactobacillus brevis
Subsystem of Lactobacillus brevis strain TMW 1.2113 (Tjmoutinho/Lactobacillus), a genome-scale metabolic model of Levilactobacillus brevis. It holds 4 reactions and 3 genes.
The model file names no subsystems; reactions are grouped by the subsystem or pathway that their identifiers have in BiGG, VMH, KEGG or MetaCyc, so a group may be only a fragment of its pathway.

1. (R,R)-Butane-2,3-diol:NAD+ oxidoreductase, EC 1.1.1.4
   NAD + BDOH <-> NADH + H+ + ACTN  (cytosol)
   Genes: 1580__SBML_DOTvSBML_DOT__peg_._2466

2. (R)-Acetoin racemase, EC 5.1.2.4
   ACTN <-> (S)-Acetoin  (cytosol)
   Genes: 1580__SBML_DOTvSBML_DOT__peg_._1587

3. Acetoin:NAD+ oxidoreductase, EC 1.1.1.-, 1.1.1.304, 1.1.1.5
   NAD + ACTN <-> NADH + H+ + DTYL  (cytosol)
   Genes: 1580__SBML_DOTvSBML_DOT__peg_._2466

4. Acetoacetate:CoA ligase (AMP-forming), EC 6.2.1.16
   ATP + CoA + Acetoacetate -> PPi + AMP + H+ + Acetoacetyl-CoA  (cytosol)
   Genes: 1580__SBML_DOTvSBML_DOT__peg_._254